Transport, Nuclear in Saccharomyces cerevisiae S288C
Subsystem of Results_151012_ethanol_0.25_iMM904_NADcorrected_1127_FTHFLm_YPEtoh_g_m_n_c (tlawrence3/Tasmanian-Devil), a genome-scale metabolic model of Saccharomyces cerevisiae S288C. It holds 4 reactions.
The model file names no subsystems; reactions are grouped by the subsystem or pathway that their identifiers have in BiGG, VMH, KEGG or MetaCyc, so a group may be only a fragment of its pathway.

reaction | equation | compartment | EC | gene rule | PMID
R_CO2tn: CO2 nuclear transport via diffusion | CO2 [nucleus] <-> CO2 [cytosol] | several | - | - | -
R_HCO3tn: Bicarbonate nuclear transport via diffusion | Bicarbonate [cytosol] <-> Bicarbonate [nucleus] | several | - | - | -
R_ASPt2n: Aspartate nuclear transport via proton symport | L_Aspartate [cytosol] <-> L_Aspartate [nucleus] | several | - | - | -
R_ASPt5n: L aspartate nuclear transport via diffusion | L_Aspartate [nucleus] <-> L_Aspartate [cytosol] | several | - | - | -